2_gapfilling_blastp (AuReMe/MeneVal): aerobic respiration III (alternative oxidase pathway)
Organism: an organism or community that the file does not name
3 reactions and 33 genes.

1. NADH dehydrogenase I
   a ubiquinone [cytosol] + 5 H+ [cytosol] + NADH [cytosol] ⇌ 4 H+ [extracellular] + NAD+ [cytosol] + an ubiquinol [cytosol]
   Genes: (c2819) or (c2828) or (c2822) or (c2827) or (c2829) or (c2817) or (c2824) or (c2825) or (c2826) or (c2818) or (c2821) or (c2823) or (c2820) or (c1382) or (c1002) or (c1364) or (c3713) or (c5299 and c5021) or (c0420)

2. Ubiquinol oxidase polypeptide I
   2 an ubiquinol + dioxygen → 2 a ubiquinone + 2 H2O  (cytosol)
   Genes: (c3987) or (c0812) or (c0811) or (c0542)

3. Succinate dehydrogenase flavoprotein subunit
   a ubiquinone + succinate → an ubiquinol + fumarate  (cytosol)
   Genes: (c5241) or (c5242) or (c0802) or (c0801) or (c0798) or (c0131) or (c5239) or (c0800) or (c5240)